Phenylalanine, tyrosine and tryptophan biosynthesis in Spirodela polyrhiza
Subsystem of Spirodela_polyrhiza_SEED_model (dengxiao01/model_contorl), a genome-scale metabolic model of Spirodela polyrhiza. It holds 18 reactions and 22 genes.
The model file names no subsystems; reactions are grouped by the subsystem or pathway that their identifiers have in BiGG, VMH, KEGG or MetaCyc, so a group may be only a fragment of its pathway.

1. Chorismate pyruvatemutase (rxn01256_c0), EC 5.4.99.5
   Chorismate -> Prephenate  (cytosol_0)
   Genes: Spipo3G0106000 or Spipo5G0011200 or Spipo2G0092500

2. Phosphoenolpyruvate D erythrose 4 phosphate C 1 carboxyvinyltransferase phosphate hydrolysing 2 carboxy 2 oxoethyl forming d0 (rxn01332_d0), EC 2.5.1.54, 4.1.2.15
   H2O + Phosphoenolpyruvate + D-Erythrose4-phosphate -> Phosphate + DAHP  (stroma_0)
   Genes: Spipo20G0023800 or Spipo11G0014100

3. 2 Dehydro 3 deoxy D arabino heptonate 7 phosphate phosphate lyase cyclyzing d0 (rxn02212_d0), EC 4.2.3.4
   DAHP -> Phosphate + 5-Dehydroquinate  (stroma_0)
   Genes: Spipo17G0029200

4. 3-Dehydroquinate hydro-lyase (rxn02213_d0), EC 4.2.1.10
   5-Dehydroquinate -> H2O + 3-Dehydroshikimate  (stroma_0)
   Genes: Spipo3G0042800

5. Shikimate NADP plus 3 oxidoreductase d0 (rxn01740_d0), EC 1.1.1.25, 1.1.1.282
   NADP + Shikimate <-> NADPH + H+ + 3-Dehydroshikimate  (stroma_0)
   Genes: Spipo3G0042800

6. ATP:shikimate 3-phosphotransferase (rxn01739_d0), EC 2.7.1.71
   ATP + Shikimate -> ADP + H+ + 3-phosphoshikimate  (stroma_0)
   Genes: unknown gene

7. Phosphoenolpyruvate 3 phosphoshikimate 5 O 1 carboxyvinyl transferase d0 (rxn02476_d0), EC 2.5.1.19
   Phosphoenolpyruvate + 3-phosphoshikimate <-> Phosphate + 5-O--1-Carboxyvinyl-3-phosphoshikimate  (stroma_0)
   Genes: Spipo1G0088900

8. 5 O 1 Carboxyvinyl 3 phosphoshikimate phosphate lyase chorismate forming d0 (rxn01255_d0), EC 4.2.3.5
   5-O--1-Carboxyvinyl-3-phosphoshikimate -> Phosphate + Chorismate  (stroma_0)
   Genes: Spipo4G0063400

9. Chorismate pyruvatemutase (rxn01256_d0), EC 5.4.99.5
   Chorismate -> Prephenate  (stroma_0)
   Genes: Spipo3G0106000 or Spipo5G0011200 or Spipo2G0092500

10. glutamate prephenate aminotransferase d0 (rxn28083_d0), EC 2.6.1.79
   L-Glutamate + Prephenate <-> 2-Oxoglutarate + Pretyrosine  (stroma_0)
   Genes: Spipo20G0028900

11. L-Arogenate hydro-lyase (decarboxylating) (rxn19253_d0), EC 4.2.1.51, 4.2.1.91
   H+ + Pretyrosine -> H2O + CO2 + L-Phenylalanine  (stroma_0)
   Genes: (Spipo9G0033400 or Spipo0G0009900 or Spipo7G0024000 or Spipo22G0033300) or (Spipo9G0033400 or Spipo0G0009900 or Spipo7G0024000 or Spipo22G0033300)

12. arogenic dehydrogenase ambiguous d0 (rxn24109_d0), EC 1.3.1.78, 1.3.1.79
   NADP + Pretyrosine -> NADPH + CO2 + L-Tyrosine  (stroma_0)
   Genes: unknown gene

13. anthranilate synthetase d0 (rxn27709_d0), EC 4.1.3.27
   L-Glutamine + Chorismate -> Pyruvate + L-Glutamate + H+ + Anthranilate  (stroma_0)
   Genes: Spipo20G0013500 or (Spipo22G0043800 or Spipo22G0042200)

14. N 5 Phospho D ribosylanthranilate pyrophosphate phosphoribosyl transferase d0 (rxn00791_d0), EC 2.4.2.18
   Anthranilate + PRPP -> PPi + H+ + N-5-phosphoribosyl-anthranilate  (stroma_0)
   Genes: Spipo18G0022600

15. PRA isomerase d0 (rxn28082_d0), EC 5.3.1.24
   N-5-phosphoribosyl-anthranilate <-> 1-(2-carboxyphenylamino)-1-deoxyribulose 5-phosphate  (stroma_0)
   Genes: unknown gene

16. 1 2 Carboxyphenylamino 1 deoxy D ribulose 5 phosphate carboxy lyasecyclizing d0 (rxn02507_d0), EC 4.1.1.48
   H+ + 1-(2-carboxyphenylamino)-1-deoxyribulose 5-phosphate -> H2O + CO2 + Indoleglycerol phosphate  (stroma_0)
   Genes: Spipo12G0018400

17. tryptophan synthase alpha d0 (rxn28615_d0), EC 4.1.2.8, 4.2.1.20
   Indoleglycerol phosphate <-> Glyceraldehyde3-phosphate + indol  (stroma_0)
   Genes: Spipo2G0056000

18. L serine hydro lyase adding indole L tryptophan forming d0 (rxn26013_d0), EC 4.2.1.122, 4.2.1.20
   L-Serine + indol <-> H2O + L-Tryptophan  (stroma_0)
   Genes: Spipo6G0004700 or Spipo3G0047700

Genes: Spipo18G0022600, Spipo4G0063400, Spipo3G0106000, Spipo5G0011200, Spipo2G0092500, Spipo20G0023800, Spipo11G0014100, Spipo3G0042800, Spipo17G0029200, Spipo1G0088900, Spipo12G0018400, Spipo9G0033400, Spipo0G0009900, Spipo7G0024000, Spipo22G0033300, Spipo6G0004700, Spipo3G0047700, Spipo20G0013500, Spipo22G0043800, Spipo22G0042200, Spipo20G0028900, Spipo2G0056000